Metabolic pathways - Microbacterium lushaniae (part 2 of 6)
KEGG pathway mlz01100
Organism: Microbacterium lushaniae (Prokaryotes > Bacteria > Actinomycetota > Microbacterium)
Projected from a reference pathway through KEGG orthologs, so not all of it need apply to this organism.

## Ornithine-ammonia cycle (module M00978, complete in this genome)
(3) Carbamoyl phosphate <=> L-Citrulline. Carbamoyl phosphate + L-Ornithine <=> Orthophosphate + L-Citrulline (R01398, EC 2.1.3.3). Catalysed by ornithine carbamoyltransferase: argF (F6J85_06060).
(4) L-Citrulline <=> N-(L-Arginino)succinate. ATP + L-Citrulline + L-Aspartate <=> AMP + Diphosphate + N-(L-Arginino)succinate (R01954, EC 6.3.4.5). Catalysed by argininosuccinate synthase: argG (F6J85_00305).
(5) N-(L-Arginino)succinate <=> L-Arginine. N-(L-Arginino)succinate <=> Fumarate + L-Arginine (R01086, EC 4.3.2.1). Catalysed by argininosuccinate lyase: argH (F6J85_06070).
(6) L-Arginine <=> CO2 + Ammonia. L-Arginine + 2 H2O <=> L-Ornithine + CO2 + 2 Ammonia (R13308, EC 3.5.3.27). Catalysed by arginine dihydrolase: F6J85_15845.

## Ornithine biosynthesis, glutamate => ornithine (module M00028, complete in this genome)
(1) L-Glutamate <=> N-Acetyl-L-glutamate. Acetyl-CoA + L-Glutamate <=> CoA + N-Acetyl-L-glutamate (R00259, EC 2.3.1.1). Catalysed by amino-acid N-acetyltransferase: F6J85_01315; glutamate N-acetyltransferase / amino-acid N-acetyltransferase: argJ (F6J85_06045).
(2) N-Acetyl-L-glutamate <=> N-Acetyl-L-glutamate 5-phosphate. ATP + N-Acetyl-L-glutamate <=> ADP + N-Acetyl-L-glutamate 5-phosphate (R02649, EC 2.7.2.8). Catalysed by acetylglutamate kinase: argB (F6J85_06050).
(3) N-Acetyl-L-glutamate 5-phosphate <=> N-Acetyl-L-glutamate 5-semialdehyde. N-Acetyl-L-glutamate 5-semialdehyde + Orthophosphate + NADP+ <=> N-Acetyl-L-glutamate 5-phosphate + NADPH + H+ (R03443, EC 1.2.1.38). Catalysed by N-acetyl-gamma-glutamyl-phosphate reductase: F6J85_06040.
(4) N-Acetyl-L-glutamate 5-semialdehyde <=> N-Acetylornithine. N-Acetylornithine + 2-Oxoglutarate <=> N-Acetyl-L-glutamate 5-semialdehyde + L-Glutamate (R02283, EC 2.6.1.11). Catalysed by acetylornithine/N-succinyldiaminopimelate aminotransferase: F6J85_06055.
(5) N-Acetylornithine <=> L-Ornithine. N-Acetylornithine + L-Glutamate <=> L-Ornithine + N-Acetyl-L-glutamate (R02282, EC 2.3.1.35). Catalysed by glutamate N-acetyltransferase / amino-acid N-acetyltransferase: argJ.

## Guanine ribonucleotide biosynthesis, IMP => GDP,GTP (module M00050, complete in this genome)
(1) IMP <=> Xanthosine 5'-phosphate. IMP + NAD+ + H2O <=> Xanthosine 5'-phosphate + NADH + H+ (R01130, EC 1.1.1.205). Catalysed by IMP dehydrogenase: guaB (F6J85_03370), F6J85_03375.
(2) Xanthosine 5'-phosphate <=> GMP. ATP + Xanthosine 5'-phosphate + Ammonia <=> AMP + Diphosphate + GMP (R01230, EC 6.3.5.2). Catalysed by GMP synthase (glutamine-hydrolysing): F6J85_02135, guaA (F6J85_03390), F6J85_06580. Alternatively: ATP + Xanthosine 5'-phosphate + L-Glutamine + H2O <=> AMP + Diphosphate + GMP + L-Glutamate (R01231, EC 6.3.5.2). Catalysed by GMP synthase (glutamine-hydrolysing): F6J85_02135, guaA, F6J85_06580.
(3) GMP <=> GDP. ATP + GMP <=> ADP + GDP (R00332, EC 2.7.4.8). Catalysed by guanylate kinase: F6J85_08335.
(4) GDP <=> GTP. ATP + GDP <=> ADP + GTP (R00330, EC 2.7.4.6). Catalysed by nucleoside-diphosphate kinase: F6J85_09485.

## Pyrimidine ribonucleotide biosynthesis, UMP => UDP/UTP,CDP/CTP (module M00052, complete in this genome)
(1) UMP <=> UDP. ATP + UMP <=> ADP + UDP (R00158, EC 2.7.4.22). Catalysed by uridylate kinase: F6J85_09900.
(2) UDP <=> UTP. ATP + UDP <=> ADP + UTP (R00156, EC 2.7.4.6). Catalysed by nucleoside-diphosphate kinase: F6J85_09485.
(3) UTP <=> CTP. ATP + UTP + Ammonia <=> ADP + Orthophosphate + CTP (R00571, EC 6.3.4.2). Catalysed by CTP synthase: F6J85_06145. Alternatively: ATP + UTP + L-Glutamine + H2O <=> ADP + Orthophosphate + CTP + L-Glutamate (R00573, EC 6.3.4.2). Catalysed by CTP synthase: F6J85_06145.
(4) CTP <=> CDP. ATP + CDP <=> ADP + CTP (R00570, EC 2.7.4.6). Catalysed by nucleoside-diphosphate kinase: F6J85_09485.

## Coenzyme A biosynthesis, pantothenate => CoA (module M00120, complete in this genome)
(1) Pantothenate <=> D-4'-Phosphopantothenate. ATP + Pantothenate <=> ADP + D-4'-Phosphopantothenate (R03018, EC 2.7.1.33). Catalysed by type I pantothenate kinase: F6J85_03080.
(2) D-4'-Phosphopantothenate <=> (R)-4'-Phosphopantothenoyl-L-cysteine. CTP + D-4'-Phosphopantothenate + L-Cysteine <=> CMP + Diphosphate + (R)-4'-Phosphopantothenoyl-L-cysteine (R04231, EC 6.3.2.5). Catalysed by phosphopantothenoylcysteine decarboxylase / phosphopantothenate---cysteine ligase: coaBC (F6J85_02280).
(3) (R)-4'-Phosphopantothenoyl-L-cysteine <=> Pantetheine 4'-phosphate. (R)-4'-Phosphopantothenoyl-L-cysteine <=> Pantetheine 4'-phosphate + CO2 (R03269, EC 4.1.1.36). Catalysed by phosphopantothenoylcysteine decarboxylase / phosphopantothenate---cysteine ligase: coaBC.
(4) Pantetheine 4'-phosphate <=> Dephospho-CoA. ATP + Pantetheine 4'-phosphate <=> Diphosphate + Dephospho-CoA (R03035, EC 2.7.7.3). Catalysed by pantetheine-phosphate adenylyltransferase: coaD (F6J85_10070).
(5) Dephospho-CoA <=> CoA. ATP + Dephospho-CoA <=> ADP + CoA (R00130, EC 2.7.1.24). Catalysed by dephospho-CoA kinase: F6J85_07355.

## GABA (gamma-Aminobutyrate) shunt (module M00027, complete in this genome)
(1) L-Glutamate <=> 4-Aminobutanoate. L-Glutamate <=> 4-Aminobutanoate + CO2 (R00261, EC 4.1.1.15). Catalysed by glutamate decarboxylase: F6J85_05565.
(2) 4-Aminobutanoate <=> Succinate semialdehyde. 4-Aminobutanoate + 2-Oxoglutarate <=> Succinate semialdehyde + L-Glutamate (R01648, EC 2.6.1.19). Catalysed by 4-aminobutyrate aminotransferase / (S)-3-amino-2-methylpropionate transaminase / 5-aminovalerate transaminase: gabT (F6J85_13645).
(3) Succinate semialdehyde <=> Succinate. Succinate semialdehyde + NAD+ + H2O <=> Succinate + NADH + H+ (R00713, EC 1.2.1.16). Catalysed by succinate-semialdehyde dehydrogenase / glutarate-semialdehyde dehydrogenase: F6J85_04160, F6J85_13625. Alternatively: Succinate semialdehyde + NADP+ + H2O <=> Succinate + NADPH + H+ (R00714, EC 1.2.1.16, 1.2.1.79). Catalysed by succinate-semialdehyde dehydrogenase / glutarate-semialdehyde dehydrogenase: F6J85_04160, F6J85_13625.

## Adenine ribonucleotide biosynthesis, IMP => ADP,ATP (module M00049, complete in this genome)
(1) IMP <=> N6-(1,2-Dicarboxyethyl)-AMP. GTP + IMP + L-Aspartate <=> GDP + Orthophosphate + N6-(1,2-Dicarboxyethyl)-AMP (R01135, EC 6.3.4.4). Catalysed by adenylosuccinate synthase: F6J85_00350.
(2) N6-(1,2-Dicarboxyethyl)-AMP <=> AMP. N6-(1,2-Dicarboxyethyl)-AMP <=> Fumarate + AMP (R01083, EC 4.3.2.2). Catalysed by adenylosuccinate lyase: purB.
(3) AMP <=> ADP. ATP + AMP <=> 2 ADP (R00127, EC 2.7.4.3). Catalysed by adenylate kinase: F6J85_02615.
(4) ADP <=> ATP. ATP + NDP <=> ADP + Nucleoside triphosphate (R00331, EC 2.7.4.6). Catalysed by nucleoside-diphosphate kinase: F6J85_09485.

## UDP-Glc biosynthesis, Glc => UDP-Glc (module M00549, complete in this genome)
(1) alpha-D-Glucose <=> alpha-D-Glucose 6-phosphate. Reaction R01786 (F6J85_04065, F6J85_06650, F6J85_15290), as in step 1 of module M00001. Alternatively: Reaction R02189 (F6J85_08965), as in step 1 of module M00001.
(2) alpha-D-Glucose 6-phosphate <=> D-Glucose 1-phosphate. D-Glucose 1-phosphate <=> alpha-D-Glucose 6-phosphate (R00959, EC 5.4.2.2). Catalysed by phosphoglucomutase: F6J85_15445.
(3) D-Glucose 1-phosphate <=> UDP-glucose. UTP + D-Glucose 1-phosphate <=> Diphosphate + UDP-glucose (R00289, EC 2.7.7.9). Catalysed by UTP--glucose-1-phosphate uridylyltransferase: galU (F6J85_12015).

## Glycine cleavage system (module M00621, complete in this genome)
(1) Glycine + Lipoylprotein <=> [Protein]-S8-aminomethyldihydrolipoyllysine + CO2 (R03425, EC 1.4.4.2). Catalysed by glycine cleavage system P protein (glycine dehydrogenase): gcvP (F6J85_11050).
(2) [Protein]-S8-aminomethyldihydrolipoyllysine + Tetrahydrofolate <=> Dihydrolipoylprotein + 5,10-Methylenetetrahydrofolate + Ammonia (R04125, EC 2.1.2.10). Catalysed by glycine cleavage system T protein (aminomethyltransferase): gcvT (F6J85_11060).
(3) Dihydrolipoylprotein <=> Lipoylprotein. Dihydrolipoylprotein + NAD+ <=> Lipoylprotein + NADH + H+ (R03815, EC 1.8.1.4). Catalysed by dihydrolipoyl dehydrogenase: lpdA.
(4) From the substrate of step 2: Glycine + Tetrahydrofolate <=> Ammonia + 5,10-Methylenetetrahydrofolate. Glycine + Tetrahydrofolate + NAD+ <=> 5,10-Methylenetetrahydrofolate + Ammonia + CO2 + NADH + H+ (R01221, EC 1.4.1.27). Catalysed by glycine cleavage system P protein (glycine dehydrogenase): gcvP; dihydrolipoyl dehydrogenase: lpdA; glycine cleavage system T protein (aminomethyltransferase): gcvT; glycine cleavage system H protein: gcvH (F6J85_11055).

## Galactose degradation, Leloir pathway, galactose => alpha-D-glucose-1P (module M00632, complete in this genome)
(1) D-Galactose <=> alpha-D-Galactose (R10619, EC 5.1.3.3). Catalysed by aldose 1-epimerase: F6J85_14640.
(2) alpha-D-Galactose <=> alpha-D-Galactose 1-phosphate. ATP + alpha-D-Galactose <=> ADP + alpha-D-Galactose 1-phosphate (R01092, EC 2.7.1.6). Catalysed by galactokinase: galK (F6J85_15465).
(3) alpha-D-Galactose 1-phosphate + UDP-glucose <=> UDP-alpha-D-galactose + D-Glucose 1-phosphate. UDP-glucose + alpha-D-Galactose 1-phosphate <=> D-Glucose 1-phosphate + UDP-alpha-D-galactose (R00955, EC 2.7.7.12). Catalysed by UDPglucose--hexose-1-phosphate uridylyltransferase: galT (F6J85_15460).
(4) UDP-alpha-D-galactose <=> UDP-glucose. UDP-glucose <=> UDP-alpha-D-galactose (R00291, EC 5.1.3.2). Catalysed by UDP-glucose 4-epimerase: galE (F6J85_12955).

## Leucine biosynthesis, 2-oxoisovalerate => 2-oxoisocaproate (module M00432, complete in this genome)
(1) 3-Methyl-2-oxobutanoic acid + Acetyl-CoA <=> alpha-Isopropylmalate. alpha-Isopropylmalate + CoA <=> Acetyl-CoA + 3-Methyl-2-oxobutanoic acid + H2O (R01213, EC 2.3.3.13). Catalysed by 2-isopropylmalate synthase: leuA (F6J85_09150).
(2) alpha-Isopropylmalate => (2R,3S)-3-Isopropylmalate. alpha-Isopropylmalate <=> 2-Isopropylmaleate + H2O (R03968, EC 4.2.1.33). Catalysed by 3-isopropylmalate/(R)-2-methylmalate dehydratase large subunit: leuC (F6J85_10115); 3-isopropylmalate/(R)-2-methylmalate dehydratase small subunit: leuD (F6J85_10110). Then: (2R,3S)-3-Isopropylmalate <=> 2-Isopropylmaleate + H2O (R04001, EC 4.2.1.33). Catalysed by 3-isopropylmalate/(R)-2-methylmalate dehydratase large subunit: leuC; 3-isopropylmalate/(R)-2-methylmalate dehydratase small subunit: leuD.
(3) (2R,3S)-3-Isopropylmalate <=> 4-Methyl-2-oxopentanoate. (2R,3S)-3-Isopropylmalate + NAD+ <=> (2S)-2-Isopropyl-3-oxosuccinate + NADH + H+ (R04426, EC 1.1.1.85). Catalysed by 3-isopropylmalate dehydrogenase: F6J85_10220. Then: 4-Methyl-2-oxopentanoate + CO2 <=> (2S)-2-Isopropyl-3-oxosuccinate (R01652). Non-enzymatic.

## dTDP-L-Rha biosynthesis, Glc-1P => dTDP-L-Rha (module M00793, complete in this genome)
(1) D-Glucose 1-phosphate <=> dTDP-glucose. dTTP + D-Glucose 1-phosphate <=> Diphosphate + dTDP-glucose (R02328, EC 2.7.7.24). Catalysed by glucose-1-phosphate thymidylyltransferase: rfbA (F6J85_04680).
(2) dTDP-glucose <=> dTDP-4-oxo-6-deoxy-D-glucose. dTDP-glucose <=> dTDP-4-oxo-6-deoxy-D-glucose + H2O (R06513, EC 4.2.1.46). Catalysed by dTDP-glucose 4,6-dehydratase: rfbB (F6J85_04675).
(3) dTDP-4-oxo-6-deoxy-D-glucose <=> dTDP-4-dehydro-beta-L-rhamnose (R06514, EC 5.1.3.13). Catalysed by dTDP-4-dehydrorhamnose 3,5-epimerase/reductase: rfbD (F6J85_04670).
(4) dTDP-4-dehydro-beta-L-rhamnose <=> dTDP-L-rhamnose. dTDP-L-rhamnose + NADP+ <=> dTDP-4-dehydro-beta-L-rhamnose + NADPH + H+ (R02777, EC 1.1.1.133). Catalysed by dTDP-4-dehydrorhamnose 3,5-epimerase/reductase: rfbD.

## Serine biosynthesis, glycerate-3P => serine (module M00020, complete in this genome)
(1) 3-Phospho-D-glycerate <=> 3-Phosphonooxypyruvate. 3-Phospho-D-glycerate + NAD+ <=> 3-Phosphonooxypyruvate + NADH + H+ (R01513, EC 1.1.1.95). Catalysed by D-3-phosphoglycerate dehydrogenase / 2-oxoglutarate reductase: F6J85_02860, F6J85_10235.
(2) 3-Phosphonooxypyruvate <=> O-Phospho-L-serine. O-Phospho-L-serine + 2-Oxoglutarate <=> 3-Phosphonooxypyruvate + L-Glutamate (R04173, EC 2.6.1.52). Catalysed by phosphoserine aminotransferase: F6J85_12360.
(3) O-Phospho-L-serine <=> L-Serine. O-Phospho-L-serine + H2O <=> L-Serine + Orthophosphate (R00582, EC 3.1.3.3). Catalysed by phosphoserine phosphatase: serB (F6J85_07570).

## C10-C20 isoprenoid biosynthesis, bacteria (module M00364, complete in this genome)
(1) Dimethylallyl diphosphate + Isopentenyl diphosphate <=> Geranyl diphosphate. Dimethylallyl diphosphate + Isopentenyl diphosphate <=> Diphosphate + Geranyl diphosphate (R01658, EC 2.5.1.1). Catalysed by geranylgeranyl diphosphate synthase, type I: F6J85_06680, F6J85_10815.
(2) Geranyl diphosphate + Isopentenyl diphosphate <=> trans,trans-Farnesyl diphosphate. Geranyl diphosphate + Isopentenyl diphosphate <=> Diphosphate + trans,trans-Farnesyl diphosphate (R02003, EC 2.5.1.10). Catalysed by geranylgeranyl diphosphate synthase, type I: F6J85_06680, F6J85_10815.
(3) trans,trans-Farnesyl diphosphate + Isopentenyl diphosphate <=> Geranylgeranyl diphosphate. trans,trans-Farnesyl diphosphate + Isopentenyl diphosphate <=> Diphosphate + Geranylgeranyl diphosphate (R02061, EC 2.5.1.29). Catalysed by geranylgeranyl diphosphate synthase, type I: F6J85_06680, F6J85_10815.

## Proline biosynthesis, glutamate => proline (module M00015, complete in this genome)
(1) L-Glutamate <=> L-Glutamyl 5-phosphate. ATP + L-Glutamate <=> ADP + L-Glutamyl 5-phosphate (R00239, EC 2.7.2.11). Catalysed by glutamate 5-kinase: proB (F6J85_09445).
(2) L-Glutamyl 5-phosphate <=> L-Glutamate 5-semialdehyde. L-Glutamate 5-semialdehyde + Orthophosphate + NADP+ <=> L-Glutamyl 5-phosphate + NADPH + H+ (R03313, EC 1.2.1.41). Catalysed by glutamate-5-semialdehyde dehydrogenase: F6J85_09440.
(3) L-Glutamate 5-semialdehyde <=> (S)-1-Pyrroline-5-carboxylate. L-Glutamate 5-semialdehyde <=> (S)-1-Pyrroline-5-carboxylate + H2O (R03314). Non-enzymatic.
(4) (S)-1-Pyrroline-5-carboxylate <=> L-Proline. L-Proline + NADP+ <=> (S)-1-Pyrroline-5-carboxylate + NADPH + H+ (R01251, EC 1.5.1.2). Catalysed by pyrroline-5-carboxylate reductase: proC (F6J85_14355).

## GDP-Man biosynthesis, Fru-6P => GDP-Man (module M01000, complete in this genome)
(1) D-Fructose 6-phosphate <=> D-Mannose 6-phosphate. D-Mannose 6-phosphate <=> D-Fructose 6-phosphate (R00772, EC 5.3.1.8). Catalysed by mannose-6-phosphate isomerase: manA (F6J85_04800), F6J85_15680.
(2) D-Mannose 6-phosphate <=> D-Mannose 1-phosphate (R01818, EC 5.4.2.8). Catalysed by phosphomannomutase: F6J85_04500.
(3) D-Mannose 1-phosphate <=> GDP-mannose. GTP + D-Mannose 1-phosphate <=> Diphosphate + GDP-mannose (R00885, EC 2.7.7.13). Catalysed by mannose-1-phosphate guanylyltransferase: F6J85_04410.

## Cysteine biosynthesis, serine => cysteine (module M00021, complete in this genome)
(1) L-Serine <=> O-Acetyl-L-serine. L-Serine + Acetyl-CoA <=> O-Acetyl-L-serine + CoA (R00586, EC 2.3.1.30). Catalysed by serine O-acetyltransferase: cysE (F6J85_05390).
(2) O-Acetyl-L-serine + Hydrogen sulfide <=> L-Cysteine. O-Acetyl-L-serine + Hydrogen sulfide <=> L-Cysteine + Acetate (R00897, EC 2.5.1.47). Catalysed by cysteine synthase: cysK (F6J85_05395).

## Phosphate acetyltransferase-acetate kinase pathway, acetyl-CoA => acetate (module M00579, complete in this genome)
(1) Acetyl-CoA <=> Acetyl phosphate. Acetyl-CoA + Orthophosphate <=> CoA + Acetyl phosphate (R00230, EC 2.3.1.8). Catalysed by phosphate acetyltransferase: F6J85_13040.
(2) Acetyl phosphate <=> Acetate. ATP + Acetate <=> ADP + Acetyl phosphate (R00315, EC 2.7.2.1). Catalysed by acetate kinase: F6J85_13035.

## Proline degradation, proline => glutamate (module M00970, complete in this genome)
(1) L-Proline <=> (S)-1-Pyrroline-5-carboxylate. L-Proline + Quinone <=> (S)-1-Pyrroline-5-carboxylate + Hydroquinone (R01253, EC 1.5.5.2). Catalysed by RHH-type transcriptional regulator, proline utilization regulon repressor / proline dehydrogenase / delta 1-pyrroline-5-carboxylate dehydrogenase: F6J85_13960, F6J85_15850.
(2) (S)-1-Pyrroline-5-carboxylate <=> L-Glutamate 5-semialdehyde. L-Glutamate 5-semialdehyde <=> (S)-1-Pyrroline-5-carboxylate + H2O (R03314). Non-enzymatic.
(3) L-Glutamate 5-semialdehyde <=> L-Glutamate. L-Glutamate 5-semialdehyde + NADP+ + H2O <=> L-Glutamate + NADPH + H+ (R13148, EC 1.2.1.88). Catalysed by RHH-type transcriptional regulator, proline utilization regulon repressor / proline dehydrogenase / delta 1-pyrroline-5-carboxylate dehydrogenase: F6J85_13960, F6J85_15850.

## beta-Oxidation (module M00087, partly present)
(1) Palmitoyl-CoA <=> trans-Hexadec-2-enoyl-CoA. Palmitoyl-CoA + FAD <=> trans-Hexadec-2-enoyl-CoA + FADH2 (R01279, EC 1.3.3.6, 1.3.8.7). Catalysed by acyl-CoA oxidase: F6J85_00870; acyl-CoA dehydrogenase: F6J85_00760.
(2) trans-Hexadec-2-enoyl-CoA <=> (S)-3-Hydroxyhexadecanoyl-CoA. (S)-3-Hydroxyhexadecanoyl-CoA <=> trans-Hexadec-2-enoyl-CoA + H2O (R04738, EC 4.2.1.17). Catalysed by enoyl-CoA hydratase: F6J85_15920.
(3) (S)-3-Hydroxyhexadecanoyl-CoA <=> 3-Oxopalmitoyl-CoA. Reaction R04737. No gene is listed for this step.
(4) 3-Oxopalmitoyl-CoA <=> Tetradecanoyl-CoA + Acetyl-CoA. Tetradecanoyl-CoA + Acetyl-CoA <=> CoA + 3-Oxopalmitoyl-CoA (R03991, EC 2.3.1.16). Catalysed by acetyl-CoA acyltransferase: F6J85_08710.
(5) Tetradecanoyl-CoA <=> trans-Tetradec-2-enoyl-CoA. Tetradecanoyl-CoA + FAD <=> trans-Tetradec-2-enoyl-CoA + FADH2 (R03990, EC 1.3.3.6, 1.3.8.7). Catalysed by acyl-CoA oxidase: F6J85_00870; acyl-CoA dehydrogenase: F6J85_00760.
(6) trans-Tetradec-2-enoyl-CoA <=> (S)-3-Hydroxytetradecanoyl-CoA. (S)-3-Hydroxytetradecanoyl-CoA <=> trans-Tetradec-2-enoyl-CoA + H2O (R04740, EC 4.2.1.17). Catalysed by enoyl-CoA hydratase: F6J85_15920.
(7) (S)-3-Hydroxytetradecanoyl-CoA <=> 3-Oxotetradecanoyl-CoA. Reaction R04739. No gene is listed for this step.
(8) 3-Oxotetradecanoyl-CoA <=> Lauroyl-CoA + Acetyl-CoA. Lauroyl-CoA + Acetyl-CoA <=> CoA + 3-Oxotetradecanoyl-CoA (R03858, EC 2.3.1.16). Catalysed by acetyl-CoA acyltransferase: F6J85_08710.
(9) Lauroyl-CoA <=> 2-trans-Dodecenoyl-CoA. Lauroyl-CoA + FAD <=> 2-trans-Dodecenoyl-CoA + FADH2 (R03857, EC 1.3.3.6, 1.3.8.7). Catalysed by acyl-CoA oxidase: F6J85_00870; acyl-CoA dehydrogenase: F6J85_00760.
(10) 2-trans-Dodecenoyl-CoA <=> (S)-3-Hydroxydodecanoyl-CoA. (S)-3-Hydroxydodecanoyl-CoA <=> 2-trans-Dodecenoyl-CoA + H2O (R04170, EC 4.2.1.17). Catalysed by enoyl-CoA hydratase: F6J85_15920.
(11) (S)-3-Hydroxydodecanoyl-CoA <=> 3-Oxododecanoyl-CoA. Reaction R04741. No gene is listed for this step.
(12) 3-Oxododecanoyl-CoA <=> Decanoyl-CoA + Acetyl-CoA. Decanoyl-CoA + Acetyl-CoA <=> CoA + 3-Oxododecanoyl-CoA (R04742, EC 2.3.1.16). Catalysed by acetyl-CoA acyltransferase: F6J85_08710.
(13) Decanoyl-CoA <=> trans-Dec-2-enoyl-CoA. Decanoyl-CoA + FAD <=> trans-Dec-2-enoyl-CoA + FADH2 (R04754, EC 1.3.3.6, 1.3.8.7). Catalysed by acyl-CoA oxidase: F6J85_00870; acyl-CoA dehydrogenase: F6J85_00760.
(14) trans-Dec-2-enoyl-CoA <=> (S)-Hydroxydecanoyl-CoA. (S)-Hydroxydecanoyl-CoA <=> trans-Dec-2-enoyl-CoA + H2O (R04744, EC 4.2.1.17). Catalysed by enoyl-CoA hydratase: F6J85_15920.
(15) (S)-Hydroxydecanoyl-CoA <=> 3-Oxodecanoyl-CoA. Reaction R04743. No gene is listed for this step.
(16) 3-Oxodecanoyl-CoA <=> Octanoyl-CoA + Acetyl-CoA. Octanoyl-CoA + Acetyl-CoA <=> CoA + 3-Oxodecanoyl-CoA (R03778, EC 2.3.1.16). Catalysed by acetyl-CoA acyltransferase: F6J85_08710.
(17) Octanoyl-CoA <=> trans-Oct-2-enoyl-CoA. Octanoyl-CoA + FAD <=> trans-Oct-2-enoyl-CoA + FADH2 (R03777, EC 1.3.3.6, 1.3.8.7). Catalysed by acyl-CoA oxidase: F6J85_00870; acyl-CoA dehydrogenase: F6J85_00760.
(18) trans-Oct-2-enoyl-CoA <=> (S)-3-Hydroxyoctanoyl-CoA. (S)-3-Hydroxyoctanoyl-CoA <=> trans-Oct-2-enoyl-CoA + H2O (R04746, EC 4.2.1.17). Catalysed by enoyl-CoA hydratase: F6J85_15920.
(19) (S)-3-Hydroxyoctanoyl-CoA <=> 3-Oxooctanoyl-CoA. Reaction R04745. No gene is listed for this step.
(20) 3-Oxooctanoyl-CoA <=> Hexanoyl-CoA + Acetyl-CoA. Hexanoyl-CoA + Acetyl-CoA <=> CoA + 3-Oxooctanoyl-CoA (R04747, EC 2.3.1.16). Catalysed by acetyl-CoA acyltransferase: F6J85_08710.
(21) Hexanoyl-CoA <=> trans-Hex-2-enoyl-CoA. Hexanoyl-CoA + FAD <=> trans-Hex-2-enoyl-CoA + FADH2 (R04751, EC 1.3.3.6, 1.3.8.7). Catalysed by acyl-CoA oxidase: F6J85_00870; acyl-CoA dehydrogenase: F6J85_00760.
(22) trans-Hex-2-enoyl-CoA <=> (S)-Hydroxyhexanoyl-CoA. (S)-Hydroxyhexanoyl-CoA <=> trans-Hex-2-enoyl-CoA + H2O (R04749, EC 4.2.1.17). Catalysed by enoyl-CoA hydratase: F6J85_15920.
(23) (S)-Hydroxyhexanoyl-CoA <=> 3-Oxohexanoyl-CoA. Reaction R04748. No gene is listed for this step.
(24) 3-Oxohexanoyl-CoA <=> Butanoyl-CoA + Acetyl-CoA. Acetyl-CoA + Butanoyl-CoA <=> CoA + 3-Oxohexanoyl-CoA (R01177, EC 2.3.1.16, 2.3.1.9). Catalysed by acetyl-CoA C-acetyltransferase: F6J85_14695, F6J85_15950; acetyl-CoA acyltransferase: F6J85_08710.
(25) Butanoyl-CoA <=> Crotonoyl-CoA. Butanoyl-CoA + FAD <=> FADH2 + Crotonoyl-CoA (R01175, EC 1.3.3.6, 1.3.8.7). Catalysed by acyl-CoA oxidase: F6J85_00870; acyl-CoA dehydrogenase: F6J85_00760.
(26) Crotonoyl-CoA <=> (S)-3-Hydroxybutanoyl-CoA. (S)-3-Hydroxybutanoyl-CoA <=> Crotonoyl-CoA + H2O (R03026, EC 4.2.1.150, 4.2.1.17). Catalysed by enoyl-CoA hydratase: F6J85_15920; short-chain-enoyl-CoA hydratase: F6J85_14835.
(27) (S)-3-Hydroxybutanoyl-CoA <=> Acetoacetyl-CoA. Reaction R01975. No gene is listed for this step.
(28) Acetoacetyl-CoA <=> Acetyl-CoA. 2 Acetyl-CoA <=> CoA + Acetoacetyl-CoA (R00238, EC 2.3.1.16, 2.3.1.9). Catalysed by acetyl-CoA C-acetyltransferase: F6J85_14695, F6J85_15950; acetyl-CoA acyltransferase: F6J85_08710.

## Tetrahydrofolate biosynthesis, GTP => THF (module M00126, partly present)
(1) GTP <=> Formamidopyrimidine nucleoside triphosphate. GTP + H2O <=> Formamidopyrimidine nucleoside triphosphate (R00428, EC 3.5.4.16). Catalysed by GTP cyclohydrolase IA: F6J85_01210, F6J85_16515.
(2) Formamidopyrimidine nucleoside triphosphate <=> 2,5-Diaminopyrimidine nucleoside triphosphate. Formamidopyrimidine nucleoside triphosphate + H2O <=> 2,5-Diaminopyrimidine nucleoside triphosphate + Formate (R05046, EC 3.5.4.16). Catalysed by GTP cyclohydrolase IA: F6J85_01210, F6J85_16515.
(3) 2,5-Diaminopyrimidine nucleoside triphosphate <=> 2,5-Diamino-6-(5'-triphosphoryl-3',4'-trihydroxy-2'-oxopentyl)-amino-4-oxopyrimidine (R05048, EC 3.5.4.16). Catalysed by GTP cyclohydrolase IA: F6J85_01210, F6J85_16515.
(4) 2,5-Diamino-6-(5'-triphosphoryl-3',4'-trihydroxy-2'-oxopentyl)-amino-4-oxopyrimidine <=> 7,8-Dihydroneopterin 3'-triphosphate. 7,8-Dihydroneopterin 3'-triphosphate + H2O <=> 2,5-Diamino-6-(5'-triphosphoryl-3',4'-trihydroxy-2'-oxopentyl)-amino-4-oxopyrimidine (R04639, EC 3.5.4.16). Catalysed by GTP cyclohydrolase IA: F6J85_01210, F6J85_16515.
(5) 7,8-Dihydroneopterin 3'-triphosphate <=> Dihydroneopterin phosphate. Reaction R04638. No gene is listed for this step.
(6) Dihydroneopterin phosphate <=> 7,8-Dihydroneopterin. Reaction R04621. No gene is listed for this step.
(7) 7,8-Dihydroneopterin <=> 6-(Hydroxymethyl)-7,8-dihydropterin. 7,8-Dihydroneopterin <=> Glycolaldehyde + 6-(Hydroxymethyl)-7,8-dihydropterin (R03504, EC 4.1.2.25). Catalysed by 7,8-dihydroneopterin aldolase/epimerase/oxygenase: folB (F6J85_01220).
(8) 6-(Hydroxymethyl)-7,8-dihydropterin <=> 6-Hydroxymethyl-7,8-dihydropterin diphosphate. ATP + 6-(Hydroxymethyl)-7,8-dihydropterin <=> AMP + 6-Hydroxymethyl-7,8-dihydropterin diphosphate (R03503, EC 2.7.6.3). Catalysed by 2-amino-4-hydroxy-6-hydroxymethyldihydropteridine diphosphokinase: folK (F6J85_01225).
(9) From the product of step 7: 6-(Hydroxymethyl)-7,8-dihydropterin <=> Dihydropteroate. 6-(Hydroxymethyl)-7,8-dihydropterin + 4-Aminobenzoate <=> Dihydropteroate + H2O (R03066, EC 2.5.1.15). Catalysed by dihydropteroate synthase: folP (F6J85_01215).
(10) From the product of step 8: 6-Hydroxymethyl-7,8-dihydropterin diphosphate <=> Dihydropteroate. 6-Hydroxymethyl-7,8-dihydropterin diphosphate + 4-Aminobenzoate <=> Diphosphate + Dihydropteroate (R03067, EC 2.5.1.15). Catalysed by dihydropteroate synthase: folP.
(11) Dihydropteroate <=> Dihydrofolate. ATP + Dihydropteroate + L-Glutamate <=> ADP + Orthophosphate + Dihydrofolate (R02237, EC 6.3.2.12, 6.3.2.17). Catalysed by dihydrofolate synthase / folylpolyglutamate synthase: F6J85_09495.
(12) Dihydrofolate <=> Tetrahydrofolate. Reaction R00936 or R00939. No gene is listed for this step.

## Heme biosynthesis, plants and bacteria, glutamate => heme (module M00121, partly present)
(1) L-Glutamate <=> L-Glutamyl-tRNA(Glu). tRNA(Glu) + L-Glutamate + ATP <=> L-Glutamyl-tRNA(Glu) + Diphosphate + AMP (R05578, EC 6.1.1.17). Catalysed by glutamyl-tRNA synthetase: F6J85_10190.
(2) L-Glutamyl-tRNA(Glu) <=> (S)-4-Amino-5-oxopentanoate. L-Glutamyl-tRNA(Glu) + NADPH + H+ <=> (S)-4-Amino-5-oxopentanoate + tRNA(Glu) + NADP+ (R04109, EC 1.2.1.70). Catalysed by glutamyl-tRNA reductase: F6J85_16220.
(3) (S)-4-Amino-5-oxopentanoate <=> 5-Aminolevulinate. 5-Aminolevulinate <=> (S)-4-Amino-5-oxopentanoate (R02272, EC 5.4.3.8). Catalysed by glutamate-1-semialdehyde 2,1-aminomutase: F6J85_15085, F6J85_16160.
(4) 5-Aminolevulinate <=> Porphobilinogen. 2 5-Aminolevulinate <=> Porphobilinogen + 2 H2O (R00036, EC 4.2.1.24). Catalysed by porphobilinogen synthase: hemB (F6J85_16165).
(5) Porphobilinogen <=> Hydroxymethylbilane. 4 Porphobilinogen + H2O <=> Hydroxymethylbilane + 4 Ammonia (R00084, EC 2.5.1.61). Catalysed by hydroxymethylbilane synthase: hemC (F6J85_16175).
(6) Hydroxymethylbilane <=> Uroporphyrinogen III. Hydroxymethylbilane <=> Uroporphyrinogen III + H2O (R03165, EC 4.2.1.75). Catalysed by uroporphyrinogen-III synthase: F6J85_16170.
(7) Uroporphyrinogen III <=> Coproporphyrinogen III. Uroporphyrinogen III <=> Coproporphyrinogen III + 4 CO2 (R03197, EC 4.1.1.37). Catalysed by uroporphyrinogen decarboxylase: hemE (F6J85_16205).
(8) Coproporphyrinogen III <=> Protoporphyrinogen IX. Reaction R03220 or R06895. No gene is listed for this step.
(9) Protoporphyrinogen IX <=> Protoporphyrin. Protoporphyrinogen IX + 3 Oxygen <=> Protoporphyrin + 3 Hydrogen peroxide (R03222, EC 1.3.3.4). Catalysed by protoporphyrinogen/coproporphyrinogen III oxidase: hemG (F6J85_16200).
(10) Protoporphyrin <=> Heme. Protoporphyrin + Fe2+ <=> Heme + 2 H+ (R00310, EC 4.98.1.1). Catalysed by protoporphyrin/coproporphyrin ferrochelatase: F6J85_09630.

## Reductive citrate cycle (Arnon-Buchanan cycle) (module M00173, partly present)
(1) Acetyl-CoA <=> Pyruvate. Reaction R01196 or R10866. No gene is listed for this step.
(2) Pyruvate <=> Phosphoenolpyruvate. ATP + Pyruvate + H2O <=> AMP + Phosphoenolpyruvate + Orthophosphate (R00199, EC 2.7.9.2). Catalysed by pyruvate, water dikinase: F6J85_06465.
(3) Phosphoenolpyruvate <=> Oxaloacetate. Orthophosphate + Oxaloacetate <=> H2O + Phosphoenolpyruvate + CO2 (R00345, EC 4.1.1.31). Catalysed by phosphoenolpyruvate carboxylase: F6J85_11545.
Alternative to steps 2-3: Pyruvate <=> Oxaloacetate. ATP + Pyruvate + HCO3- <=> ADP + Orthophosphate + Oxaloacetate (R00344, EC 6.4.1.1). Catalysed by pyruvate carboxylase: F6J85_06630.
(4) Oxaloacetate <=> (S)-Malate. Reaction R00342. No gene is listed for this step.
(5) (S)-Malate <=> Fumarate. Reaction R01082 (F6J85_11385), as in step 9 of module M00009.
(6) Fumarate <=> Succinate. Reaction R02164 (F6J85_04395, F6J85_04390, sdhC, F6J85_04400), as in step 8 of module M00009.
(7) Succinate <=> Succinyl-CoA. Reaction R00405 (sucD, sucC), as in step 7 of module M00009.
(8) Succinyl-CoA <=> 2-Oxoglutarate. Reaction R01197. No gene is listed for this step.
(9) 2-Oxoglutarate <=> Isocitrate. Reaction R00267 (F6J85_04025), as in step 3 of module M00009.
(10) Isocitrate <=> cis-Aconitate. Reaction R01900 (F6J85_08725), as in step 2 of module M00009.
(11) cis-Aconitate <=> Citrate. Reaction R01325 (F6J85_08725), as in step 2 of module M00009.
(12) Citrate <=> (3S)-Citryl-CoA. Reaction R01322. No gene is listed for this step.
(13) (3S)-Citryl-CoA <=> Oxaloacetate + Acetyl-CoA. Reaction R00354. No gene is listed for this step.

## Phenylacetate degradation, phenylaxetate => acetyl-CoA/succinyl-CoA (module M00878, partly present)
(1) Phenylacetic acid <=> Phenylacetyl-CoA. ATP + Phenylacetic acid + CoA <=> AMP + Diphosphate + Phenylacetyl-CoA (R02539, EC 6.2.1.30). Catalysed by phenylacetate-CoA ligase: F6J85_08860, paaF (F6J85_14815).
(2) Phenylacetyl-CoA <=> 2-(1,2-Epoxy-1,2-dihydrophenyl)acetyl-CoA. Phenylacetyl-CoA + Oxygen + NADPH + H+ <=> 2-(1,2-Epoxy-1,2-dihydrophenyl)acetyl-CoA + H2O + NADP+ (R09838, EC 1.14.13.149). Catalysed by ring-1,2-phenylacetyl-CoA epoxidase subunit PaaA: paaA (F6J85_14810); ring-1,2-phenylacetyl-CoA epoxidase subunit PaaB: F6J85_14805; ring-1,2-phenylacetyl-CoA epoxidase subunit PaaC: paaC (F6J85_14800); ring-1,2-phenylacetyl-CoA epoxidase subunit PaaD: paaJ (F6J85_14795); ring-1,2-phenylacetyl-CoA epoxidase subunit PaaE: paaK (F6J85_14790).
(3) 2-(1,2-Epoxy-1,2-dihydrophenyl)acetyl-CoA <=> 2-Oxepin-2(3H)-ylideneacetyl-CoA (R09837, EC 5.3.3.18). Catalysed by 2-(1,2-epoxy-1,2-dihydrophenyl)acetyl-CoA isomerase: F6J85_16050.
(4) 2-Oxepin-2(3H)-ylideneacetyl-CoA <=> 3-Oxo-5,6-dehydrosuberyl-CoA semialdehyde. 2-Oxepin-2(3H)-ylideneacetyl-CoA + H2O <=> 3-Oxo-5,6-dehydrosuberyl-CoA semialdehyde (R09836, EC 3.3.2.12). Catalysed by oxepin-CoA hydrolase / 3-oxo-5,6-dehydrosuberyl-CoA semialdehyde dehydrogenase: paaZ (F6J85_14825).
(5) 3-Oxo-5,6-dehydrosuberyl-CoA semialdehyde <=> 3-Oxo-5,6-dehydrosuberyl-CoA. 3-Oxo-5,6-dehydrosuberyl-CoA semialdehyde + NADP+ + H2O <=> 3-Oxo-5,6-dehydrosuberyl-CoA + NADPH + H+ (R09820, EC 1.2.1.91). Catalysed by oxepin-CoA hydrolase / 3-oxo-5,6-dehydrosuberyl-CoA semialdehyde dehydrogenase: paaZ.
(6) 3-Oxo-5,6-dehydrosuberyl-CoA <=> 5-Carboxy-2-pentenoyl-CoA. 3-Oxo-5,6-dehydrosuberyl-CoA + CoA <=> 5-Carboxy-2-pentenoyl-CoA + Acetyl-CoA (R09839, EC 2.3.1.223). Catalysed by 2-(1,2-epoxy-1,2-dihydrophenyl)acetyl-CoA isomerase: F6J85_16050.
(7) 5-Carboxy-2-pentenoyl-CoA <=> (3S)-3-Hydroxyadipyl-CoA. 5-Carboxy-2-pentenoyl-CoA + H2O <=> (3S)-3-Hydroxyadipyl-CoA (R06942, EC 4.2.1.17). Catalysed by enoyl-CoA hydratase: F6J85_15920.
(8) (3S)-3-Hydroxyadipyl-CoA <=> 3-Oxoadipyl-CoA. (3S)-3-Hydroxyadipyl-CoA + NAD+ <=> 3-Oxoadipyl-CoA + NADH + H+ (R06941, EC 1.1.1.157). Catalysed by 3-hydroxybutyryl-CoA dehydrogenase: F6J85_02250, F6J85_14830.
(9) 3-Oxoadipyl-CoA <=> Succinyl-CoA. Succinyl-CoA + Acetyl-CoA <=> CoA + 3-Oxoadipyl-CoA (R00829, EC 2.3.1.16). Catalysed by acetyl-CoA acyltransferase: F6J85_08710.

## Methionine biosynthesis, aspartate => homoserine => methionine (module M00017, partly present)
(1) L-Aspartate <=> 4-Phospho-L-aspartate. Reaction R00480 (F6J85_12975), as in step 1 of module M00016.
(2) 4-Phospho-L-aspartate <=> L-Aspartate 4-semialdehyde. Reaction R02291 (F6J85_12970), as in step 2 of module M00016.
(3) L-Aspartate 4-semialdehyde <=> L-Homoserine. L-Homoserine + NAD+ <=> L-Aspartate 4-semialdehyde + NADH + H+ (R01773, EC 1.1.1.3). Catalysed by homoserine dehydrogenase: F6J85_05360. Alternatively: L-Homoserine + NADP+ <=> L-Aspartate 4-semialdehyde + NADPH + H+ (R01775, EC 1.1.1.3). Catalysed by homoserine dehydrogenase: F6J85_05360.
(4) L-Homoserine <=> O-Succinyl-L-homoserine. Succinyl-CoA + L-Homoserine <=> CoA + O-Succinyl-L-homoserine (R01777, EC 2.3.1.46). Catalysed by homoserine O-acetyltransferase/O-succinyltransferase: F6J85_05040.
(5) O-Succinyl-L-homoserine <=> L-Cystathionine. O-Succinyl-L-homoserine + L-Cysteine <=> L-Cystathionine + Succinate (R03260, EC 2.5.1.48). Catalysed by cystathionine gamma-synthase: F6J85_13800.
(6) From the product of step 3: L-Homoserine <=> O-Phospho-L-homoserine. ATP + L-Homoserine <=> ADP + O-Phospho-L-homoserine (R01771, EC 2.7.1.39). Catalysed by homoserine kinase: F6J85_05370.
(7) O-Phospho-L-homoserine <=> L-Cystathionine. Reaction R13363. No gene is listed for this step.
(8) L-Cystathionine <=> L-Homocysteine. L-Cystathionine + H2O <=> L-Homocysteine + Ammonia + Pyruvate (R01286, EC 4.4.1.13). Catalysed by cysteine-S-conjugate beta-lyase: F6J85_07040, F6J85_07490.
(9) L-Homocysteine <=> L-Methionine. Reaction R00946 or R04405. No gene is listed for this step.

## Heme biosynthesis, bacteria, glutamyl-tRNA => coproporphyrin III => heme (module M00926, partly present)
(1) L-Glutamyl-tRNA(Glu) <=> (S)-4-Amino-5-oxopentanoate. Reaction R04109 (F6J85_16220), as in step 2 of module M00121.
(2) (S)-4-Amino-5-oxopentanoate <=> 5-Aminolevulinate. Reaction R02272 (F6J85_15085, F6J85_16160), as in step 3 of module M00121.
(3) 5-Aminolevulinate <=> Porphobilinogen. Reaction R00036 (hemB), as in step 4 of module M00121.
(4) Porphobilinogen <=> Hydroxymethylbilane. Reaction R00084 (hemC), as in step 5 of module M00121.
(5) Hydroxymethylbilane <=> Uroporphyrinogen III. Reaction R03165 (F6J85_16170), as in step 6 of module M00121.
(6) Uroporphyrinogen III <=> Coproporphyrinogen III. Reaction R03197 (hemE), as in step 7 of module M00121.
(7) Coproporphyrinogen III <=> Coproporphyrin III. Coproporphyrinogen III + 3 Oxygen <=> Coproporphyrin III + 3 Hydrogen peroxide (R04178, EC 1.3.3.15). Catalysed by protoporphyrinogen/coproporphyrinogen III oxidase: hemG.
(8) Coproporphyrin III <=> Fe-coproporphyrin III. Fe-coproporphyrin III + 2 H+ <=> Coproporphyrin III + Fe2+ (R11329, EC 4.99.1.9). Catalysed by protoporphyrin/coproporphyrin ferrochelatase: F6J85_09630.
(9) Fe-coproporphyrin III <=> Heme. Reaction R11522. No gene is listed for this step.

## Leucine degradation, leucine => acetoacetate + acetyl-CoA (module M00036, partly present)
(1) L-Leucine <=> 4-Methyl-2-oxopentanoate. L-Leucine + 2-Oxoglutarate <=> 4-Methyl-2-oxopentanoate + L-Glutamate (R01090, EC 2.6.1.42). Catalysed by branched-chain amino acid aminotransferase: F6J85_10215.
